One subsystem of CL_bin_11_pep (JianfengLiu1/Biohydrogen_GEMs_iMeta), a genome-scale metabolic model of an organism or community that the file does not name: 10 reactions and 8 genes.
The model file names no subsystems; reactions are grouped by the subsystem or pathway that their identifiers have in BiGG, VMH, KEGG or MetaCyc, so a group may be only a fragment of its pathway.

- Acetyl-CoA + L-Homoserine → O Acetyl L homoserine + CoA in the cytosol. Homoserine O trans acetylase (EC 2.3.1.31), encoded by CL_bin_11_GM000295.
- O Acetyl L homoserine + Hydrogen sulfide → Acetate + H+ + L-Homocysteine in the cytosol. O acetylhomoserine  thiol  lyase (EC 2.5.1.49), encoded by CL_bin_11_GM000294.
- S-Adenosyl-L-homocysteine + H2O ⇌ Adenosine + L-Homocysteine in the cytosol. Adenosylhomocysteinase (EC 3.3.1.1), encoded by CL_bin_11_GM000716.
- S-Adenosyl-L-methionine + L-Homocysteine → S-Adenosyl-L-homocysteine + H+ + L-Methionine in the cytosol. Homocysteine S-methyltransferase (EC 2.1.1.10), encoded by CL_bin_11_GM001593.
- ATP + H2O + L-Methionine → S-Adenosyl-L-methionine + Phosphate + Diphosphate in the cytosol. Methionine adenosyltransferase (EC 2.5.1.6), encoded by CL_bin_11_GM000837.
- Hydrogen peroxide + L-Methionine → H2O + L-Methionine Sulfoxide in the cytosol. Methionine oxidation (spontaneous), spontaneous (no gene).
- L-Methionine Sulfoxide + Reduced thioredoxin → H2O + L-Methionine + Oxidized thioredoxin in the cytosol. L-methionine-S-oxide reductase (EC 1.8.4.13, 1.8.4.14), encoded by CL_bin_11_GM000898.
- Hydrogen peroxide + L-Methionine → H2O + L-methionine-R-sulfoxide in the cytosol. Methionine oxidation 2 (spontaneous), spontaneous (no gene).
- L-methionine-R-sulfoxide + Reduced thioredoxin → H2O + L-Methionine + Oxidized thioredoxin in the cytosol. L-methionine-R-sulfoxide reductase (EC 1.8.4.14), encoded by CL_bin_11_GM000898.
- 5-Methyltetrahydrofolate + L-Homocysteine → H+ + L-Methionine + 5,6,7,8-Tetrahydrofolate in the cytosol. Methionine synthase (EC 2.1.1.13), encoded by CL_bin_11_GM000788 or CL_bin_11_GM001831.

Subsystem: Methionine Metabolism